EMBL GEMs Enhydrobacter aerosaccus ATCC 27094: Methionine Metabolism
Organism: Enhydrobacter aerosaccus ATCC 27094
17 reactions and 20 genes.
The model file names no subsystems; reactions are grouped by the subsystem or pathway that their identifiers have in BiGG, VMH, KEGG or MetaCyc, so a group may be only a fragment of its pathway.

reaction | equation | compartment | EC | gene rule | PMID
HSERTA: Homoserine O trans acetylase | Acetyl-CoA + L-Homoserine ⇌ CoA + O Acetyl L homoserine | cytosol | 2.3.1.31 | WP_085934996.1 or WP_085935434.1 or WP_085935882.1 or (WP_085935244.1 and WP_085935434.1) | -
AHSERL2: O acetylhomoserine  thiol  lyase | Hydrogen sulfide + O Acetyl L homoserine → Acetate + H+ + L-Homocysteine | cytosol | 2.5.1.49 | WP_085933098.1 or WP_085934574.1 or WP_085935882.1 or WP_085936809.1 | -
AHCi: Adenosylhomocysteinase | S-Adenosyl-L-homocysteine + H2O ⇌ Adenosine + L-Homocysteine | cytosol | 3.3.1.1 | WP_085936917.1 | -
METS: Methionine synthase | 5-Methyltetrahydrofolate + L-Homocysteine → H+ + L-Methionine + 5,6,7,8-Tetrahydrofolate | cytosol | 2.1.1.13 | WP_085933689.1 or WP_085934661.1 or WP_085937443.1 | -
METAT: Methionine adenosyltransferase | ATP + H2O + L-Methionine → S-Adenosyl-L-methionine + Phosphate + Diphosphate | cytosol | 2.5.1.6 | WP_085935278.1 | -
CYTOM: Cytosine 5 methyltransferase | S-Adenosyl-L-methionine + Cytosine ⇌ S-Adenosyl-L-homocysteine + H+ + 5-Methylcytosine | cytosol | 2.1.1.37 | - | -
AHCYSNS: S-adenosylhomocysteine nucleosidase | S-Adenosyl-L-homocysteine + H2O → Adenine + S-Ribosyl-L-homocysteine | cytosol | 3.2.2.9 | WP_085935783.1 | -
METOX1s: Methionine oxidation (spontaneous) | Hydrogen peroxide + L-Methionine → H2O + L-Methionine Sulfoxide | cytosol | - | none (spontaneous) | -
METSOXR1: L-methionine-S-oxide reductase | L-Methionine Sulfoxide + Reduced thioredoxin → H2O + L-Methionine + Oxidized thioredoxin | cytosol | 1.8.4.14 | (WP_085936923.1 and WP_085938184.1) or (WP_085937309.1 and WP_085938184.1) | -
METOX2s: Methionine oxidation 2 (spontaneous) | Hydrogen peroxide + L-Methionine → H2O + L-methionine-R-sulfoxide | cytosol | - | none (spontaneous) | -
METSOXR2: L-methionine-R-sulfoxide reductase | L-methionine-R-sulfoxide + Reduced thioredoxin → H2O + L-Methionine + Oxidized thioredoxin | cytosol | 1.8.4.14 | (WP_085934923.1 and WP_085936923.1) or (WP_085934923.1 and WP_085937309.1) | -
METS_1: METS | 5-Methyltetrahydrofolate + L-Homocysteine → L-Methionine + 5,6,7,8-Tetrahydrofolate | cytosol | 2.1.1.13 | WP_085933689.1 | -
HSST: Homoserine O-succinyltransferase | L-Homoserine + Succinyl-CoA → CoA + O-Succinyl-L-homoserine | cytosol | 2.3.1.46 | - | -
SHSL1: O-succinylhomoserine lyase (L-cysteine) | L-Cysteine + O-Succinyl-L-homoserine → L-Cystathionine + H+ + Succinate | cytosol | 2.5.1.48 | WP_085934574.1 or (WP_085935238.1 and WP_085936994.1) | -
CYSTL: Cystathionine b-lyase | L-Cystathionine + H2O → L-Homocysteine + Ammonium + Pyruvate | cytosol | 4.4.1.8 | WP_085933554.1 or WP_085934574.1 | -
SHSL2r: O-succinylhomoserine lyase (H2S) | Hydrogen sulfide + O-Succinyl-L-homoserine → H+ + L-Homocysteine + Succinate | cytosol | 2.5.1.48 | WP_085935882.1 | -
SHSL4r: O succinylhomoserine lyase  elimination   reversible | H2O + O-Succinyl-L-homoserine → 2-Oxobutanoate + H+ + Ammonium + Succinate | cytosol | 4.2.99.9 | WP_085935238.1 and WP_085936994.1 | -

Genes: WP_085936917.1, WP_085935783.1, WP_085933098.1, WP_085934574.1, WP_085935882.1, WP_085936809.1, WP_085933554.1, WP_085934996.1, WP_085935434.1, WP_085935244.1, WP_085935278.1, WP_085933689.1, WP_085934661.1, WP_085937443.1, WP_085936923.1, WP_085938184.1, WP_085937309.1, WP_085934923.1, WP_085935238.1, WP_085936994.1